One subsystem of AGORA 1.03 Sutterella wadsworthensis 3_1_45B, a genome-scale metabolic model of Sutterella wadsworthensis 3_1_45B: 10 reactions and 9 genes.

1. anthranilate synthase, EC 4.1.3.27
   chorismate + L-glutamine -> anthranilate + L-glutamate(1-) + H+ + pyruvate  (cytosol)
   Genes: 742821.3.peg.54 and 742821.3.peg.55

2. anthranilate phosphoribosyltransferase, EC 2.4.2.18
   anthranilate + 5-Phospho-alpha-D-ribose 1-diphosphate -> Diphosphate + N-(5-Phospho-D-ribosyl)anthranilate  (cytosol)
   Genes: 742821.3.peg.1584

3. phosphoribosylanthranilate isomerase, EC 5.3.1.24
   N-(5-Phospho-D-ribosyl)anthranilate <-> 1-(2-Carboxyphenylamino)-1-deoxy-D-ribulose 5-phosphate  (cytosol)
   Genes: 742821.3.peg.1585

4. indole-3-glycerol-phosphate synthase, EC 4.1.1.48
   1-(2-Carboxyphenylamino)-1-deoxy-D-ribulose 5-phosphate + H+ -> C-(3-Indolyl)-glycerol 3-phosphate + CO2 + H2O  (cytosol)
   Genes: 742821.3.peg.1585

5. tryptophan synthase (indoleglycerol phosphate), EC 4.2.1.20
   C-(3-Indolyl)-glycerol 3-phosphate + L-serine -> Glyceraldehyde 3-phosphate + H2O + L-tryptophan  (cytosol)
   Genes: 742821.3.peg.1586 and 742821.3.peg.1587

6. tryptophan transaminase, EC 2.6.1.27
   2-Oxoglutarate + L-tryptophan <-> L-glutamate(1-) + Indolepyruvate  (cytosol)
   Genes: 742821.3.peg.917 or 742821.3.peg.1191

7. tryptophan synthase (indoleglycerol phosphate), EC 4.1.2.8, 4.2.1.20
   C-(3-Indolyl)-glycerol 3-phosphate -> Glyceraldehyde 3-phosphate + Indole  (cytosol)
   Genes: 742821.3.peg.1586 and 742821.3.peg.1587

8. tryptophan synthase (indole), EC 4.2.1.122, 4.2.1.20
   Indole + L-serine -> H2O + L-tryptophan  (cytosol)
   Genes: 742821.3.peg.1586 and 742821.3.peg.1587

9. anthranilate synthase 2, EC 4.1.3.27
   chorismate + Ammonium -> anthranilate + H2O + H+ + pyruvate  (cytosol)
   Genes: 742821.3.peg.54 and 742821.3.peg.55

10. N-Formyl-L-Kynurenine Amidohydrolase, EC 3.5.1.9
   N-formyl-L-kynurenine + H2O -> L-kynurenine + Formate + H+  (cytosol)
   Genes: 742821.3.peg.2211

Genes: 742821.3.peg.1584, 742821.3.peg.54, 742821.3.peg.55, 742821.3.peg.2211, 742821.3.peg.1585, 742821.3.peg.1586, 742821.3.peg.1587, 742821.3.peg.917, 742821.3.peg.1191

Subsystem: Tryptophan metabolism